filtered-Reactions.tbl (DriesClose/Validation-PaRMMoSaHN): L-aspartate degradation I
Organism: an organism or community that the file does not name
7 reactions and 4 genes.

- 2-Oxoglutarate + L-Aspartate <-> L-Glutamate + Oxaloacetate in the cytosol. L-Aspartate:2-oxoglutarate aminotransferase (EC 2.6.1.1), encoded by NOEMGP_12130 or NOEMGP_22015. KEGG R00355; MetaNetX MNXR96079.
- 2-Oxoglutarate + L-Phenylalanine <-> L-Glutamate + Phenylpyruvate in the cytosol. L-Phenylalanine:2-oxoglutarate aminotransferase (EC 2.6.1.1, 2.6.1.57, 2.6.1.27), encoded by NOEMGP_12130 or NOEMGP_18415 or NOEMGP_22015. MetaNetX MNXR102631.
- 2-Oxoglutarate + L-Tyrosine <-> L-Glutamate + p-hydroxyphenylpyruvate in the cytosol. L-Tyrosine:2-oxoglutarate aminotransferase (EC 2.6.1.1), encoded by NOEMGP_12130 or NOEMGP_18415 or NOEMGP_22015. KEGG R00734; MetaNetX MNXR105000.
- 2-Oxoglutarate + L-Cysteine <-> L-Glutamate + Mercaptopyruvate in the cytosol. L-Cysteine:2-oxoglutarate aminotransferase (EC 2.6.1.1), encoded by NOEMGP_12130 or NOEMGP_22015. KEGG R00895, R00896; MetaNetX MNXR96990.
- 2-Oxoglutarate + L-Cysteate <-> L-Glutamate + 3-Sulfopyruvate in the cytosol. L-Cysteate:2-oxoglutarate aminotransferase (EC 2.6.1.1), encoded by NOEMGP_12130 or NOEMGP_22015. KEGG R02433; MetaNetX MNXR95161.
- 2-Oxoglutarate + 3-Sulfinoalanine <-> L-Glutamate + 3-Sulfinopyruvate in the cytosol. 3-Sulfino-L-alanine:2-oxoglutarate aminotransferase (EC 2.6.1.1), encoded by NOEMGP_12130 or NOEMGP_22015. KEGG R02619; MetaNetX MNXR107620.
- 2-Oxoglutarate + (2S,4R)-2-amino-4-hydroxypentanedioate <-> L-Glutamate + (2R)-2-hydroxy-4-oxopentanedioate in the cytosol. L-erythro-4-Hydroxyglutamate:2-oxoglutarate aminotransferase (EC 2.6.1.1), encoded by NOEMGP_10650 or NOEMGP_12130 or NOEMGP_22015.